EMBL GEMs Neisseria lactamica 020 06: Fatty Acid Metabolism
Organism: Neisseria lactamica 020 06
5 reactions.
The model file names no subsystems; reactions are grouped by the subsystem or pathway that their identifiers have in BiGG, VMH, KEGG or MetaCyc, so a group may be only a fragment of its pathway.

1. FAO10
   ATP + 9 CoA + 7 FAD + 8 H2O + 8 NAD+ + Octadecenoate (n-C18:1) => 9 Acetyl-CoA + AMP + 7 FADH2 + 8 H+ + 8 NADH + Diphosphate  (cytosol)

2. FAO11
   ATP + 8 CoA + 6 FAD + 7 H2O + Hexadecenoate (n-C16:1) + 7 NAD+ => 8 Acetyl-CoA + AMP + 6 FADH2 + 7 H+ + 7 NADH + Diphosphate  (cytosol)

3. Fatty acid oxidation (n-C16:0)
   ATP + 8 CoA + 7 FAD + 7 H2O + Hexadecanoate (n-C16:0) + 7 NAD+ => 8 Acetyl-CoA + AMP + 7 FADH2 + 7 H+ + 7 NADH + Diphosphate  (cytosol)

4. Fatty acid oxidation (octadecanoate)
   ATP + 9 CoA + 8 FAD + 8 H2O + 8 NAD+ + Octadecanoate (n-C18:0) => 9 Acetyl-CoA + AMP + 8 FADH2 + 8 H+ + 8 NADH + Diphosphate  (cytosol)

5. PLCD
   H2O + Phosphatidyl 1D myo inositol => 1,2-Diacyl-sn-glycerol (dihexadecanoyl, n-C16:0) + H+ + 1D-myo-Inositol 1-phosphate  (cytosol)